A KEGG organism pathway
Organism: Xanthomonas citri pv. citri MN12 (Prokaryotes > Bacteria > other Gammaproteobacteria > Xanthomonas)
Genes are placed on KEGG's reference pathway by orthology. The organism may not use every step.

Reaction sequence 1
Step 1: Pyruvate => (S)-2-Acetolactate. (S)-2-Acetolactate + CO2 <=> 2 Pyruvate (R00226, EC 2.2.1.6). Catalysed by acetolactate synthase I/II/III large subunit: J164_03613; acetolactate synthase II small subunit: J164_03614.
Step 2: (S)-2-Acetolactate <=> 3-Hydroxy-3-methyl-2-oxobutanoic acid (R05071, EC 1.1.1.86). Catalysed by ketol-acid reductoisomerase: J164_03612.
Step 3: 3-Hydroxy-3-methyl-2-oxobutanoic acid => (R)-2,3-Dihydroxy-3-methylbutanoate. (R)-2,3-Dihydroxy-3-methylbutanoate + NADP+ <=> 3-Hydroxy-3-methyl-2-oxobutanoic acid + NADPH + H+ (R04440, EC 1.1.1.86). Catalysed by ketol-acid reductoisomerase: J164_03612.
* Alternative to steps 2-3: (S)-2-Acetolactate => (R)-2,3-Dihydroxy-3-methylbutanoate. (R)-2,3-Dihydroxy-3-methylbutanoate + NADP+ <=> (S)-2-Acetolactate + NADPH + H+ (R04439, EC 1.1.1.86). Catalysed by ketol-acid reductoisomerase: J164_03612.
Step 4: (R)-2,3-Dihydroxy-3-methylbutanoate => 3-Methyl-2-oxobutanoic acid. (R)-2,3-Dihydroxy-3-methylbutanoate <=> 3-Methyl-2-oxobutanoic acid + H2O (R04441, EC 4.2.1.9). Catalysed by dihydroxy-acid dehydratase: J164_00462.
Step 5: 3-Methyl-2-oxobutanoic acid <=> L-Valine. L-Valine + 2-Oxoglutarate <=> 3-Methyl-2-oxobutanoic acid + L-Glutamate (R01214, EC 2.6.1.42). Catalysed by branched-chain amino acid aminotransferase: J164_01049.
Step 6: New starting compound: 2-Oxobutanoate => (S)-2-Aceto-2-hydroxybutanoate. Pyruvate + 2-Oxobutanoate <=> (S)-2-Aceto-2-hydroxybutanoate + CO2 (R08648, EC 2.2.1.6). Catalysed by acetolactate synthase I/II/III large subunit: J164_03613; acetolactate synthase II small subunit: J164_03614.
Step 7: (S)-2-Aceto-2-hydroxybutanoate <=> (R)-3-Hydroxy-3-methyl-2-oxopentanoate (R05069, EC 1.1.1.86). Catalysed by ketol-acid reductoisomerase: J164_03612.
Step 8: (R)-3-Hydroxy-3-methyl-2-oxopentanoate => (R)-2,3-Dihydroxy-3-methylpentanoate. (R)-2,3-Dihydroxy-3-methylpentanoate + NADP+ <=> (R)-3-Hydroxy-3-methyl-2-oxopentanoate + NADPH + H+ (R05068, EC 1.1.1.86). Catalysed by ketol-acid reductoisomerase: J164_03612.
Step 9: (R)-2,3-Dihydroxy-3-methylpentanoate => (S)-3-Methyl-2-oxopentanoic acid. (R)-2,3-Dihydroxy-3-methylpentanoate <=> (S)-3-Methyl-2-oxopentanoic acid + H2O (R05070, EC 4.2.1.9). Catalysed by dihydroxy-acid dehydratase: J164_00462.
Step 10: (S)-3-Methyl-2-oxopentanoic acid <=> L-Isoleucine. L-Isoleucine + 2-Oxoglutarate <=> (S)-3-Methyl-2-oxopentanoic acid + L-Glutamate (R02199, EC 2.6.1.42). Catalysed by branched-chain amino acid aminotransferase: J164_01049.

Reaction sequence 2
Step 1: Oxaloacetate + Acetyl-CoA => Citrate. Citrate + CoA <=> Acetyl-CoA + H2O + Oxaloacetate (R00351, EC 2.3.3.1, 2.3.3.5). Catalysed by citrate synthase: J164_03548; 2-methylcitrate synthase: J164_01268.
Step 2: Citrate => Isocitrate. Citrate <=> cis-Aconitate + H2O (R01325, EC 4.2.1.3). Catalysed by aconitate hydratase 2 / 2-methylisocitrate dehydratase: J164_02029; aconitate hydratase A / 2-methylisocitrate dehydratase: J164_02026. Then: Isocitrate <=> cis-Aconitate + H2O (R01900, EC 4.2.1.3). Catalysed by aconitate hydratase 2 / 2-methylisocitrate dehydratase: J164_02029; aconitate hydratase A / 2-methylisocitrate dehydratase: J164_02026. Alternatively: Citrate <=> Isocitrate (R01324, EC 4.2.1.3). Catalysed by aconitate hydratase 2 / 2-methylisocitrate dehydratase: J164_02029; aconitate hydratase A / 2-methylisocitrate dehydratase: J164_02026.
Step 3: Isocitrate => 2-Oxoglutarate. Isocitrate + NADP+ <=> Oxalosuccinate + NADPH + H+ (R01899, EC 1.1.1.42). Catalysed by isocitrate dehydrogenase: J164_03986. Then: Oxalosuccinate <=> 2-Oxoglutarate + CO2 (R00268, EC 1.1.1.42). Catalysed by isocitrate dehydrogenase: J164_03986. Alternatively: Isocitrate + NADP+ <=> 2-Oxoglutarate + CO2 + NADPH + H+ (R00267, EC 1.1.1.42). Catalysed by isocitrate dehydrogenase: J164_03986. Alternatively: Isocitrate + NAD+ <=> 2-Oxoglutarate + CO2 + NADH + H+ (R00709, EC 1.1.1.41). Catalysed by isocitrate dehydrogenase (NAD+): J164_01169.

Reaction sequence 3
Step 1: L-Glutamate => N-Acetyl-L-glutamate. Acetyl-CoA + L-Glutamate <=> CoA + N-Acetyl-L-glutamate (R00259, EC 2.3.1.1). Catalysed by bifunctional N-acetylglutamate synthase/kinase: J164_02507.
Step 2: N-Acetyl-L-glutamate => N-Acetyl-L-glutamate 5-phosphate. ATP + N-Acetyl-L-glutamate <=> ADP + N-Acetyl-L-glutamate 5-phosphate (R02649, EC 2.7.2.8). Catalysed by bifunctional N-acetylglutamate synthase/kinase: J164_02507.
Step 3: N-Acetyl-L-glutamate 5-phosphate => N-Acetyl-L-glutamate 5-semialdehyde. N-Acetyl-L-glutamate 5-semialdehyde + Orthophosphate + NADP+ <=> N-Acetyl-L-glutamate 5-phosphate + NADPH + H+ (R03443, EC 1.2.1.38). Catalysed by N-acetyl-gamma-glutamyl-phosphate reductase: J164_02505.
Step 4: N-Acetyl-L-glutamate 5-semialdehyde => N-Acetylornithine. N-Acetylornithine + 2-Oxoglutarate <=> N-Acetyl-L-glutamate 5-semialdehyde + L-Glutamate (R02283, EC 2.6.1.11). Catalysed by acetylornithine/N-succinyldiaminopimelate aminotransferase: J164_03589.
Step 5: N-Acetylornithine => L-Ornithine. N-Acetylornithine + H2O <=> Acetate + L-Ornithine (R00669, EC 3.5.1.16). Catalysed by acetylornithine deacetylase: J164_02508.

Reaction sequence 4
Step 1: 3-Methyl-2-oxobutanoic acid + Acetyl-CoA => alpha-Isopropylmalate. alpha-Isopropylmalate + CoA <=> Acetyl-CoA + 3-Methyl-2-oxobutanoic acid + H2O (R01213, EC 2.3.3.13). Catalysed by 2-isopropylmalate synthase: J164_03616.
Step 2: alpha-Isopropylmalate => (2R,3S)-3-Isopropylmalate. alpha-Isopropylmalate <=> 2-Isopropylmaleate + H2O (R03968, EC 4.2.1.33). Catalysed by 3-isopropylmalate/(R)-2-methylmalate dehydratase large subunit: J164_03619; 3-isopropylmalate/(R)-2-methylmalate dehydratase small subunit: J164_03618. Then: (2R,3S)-3-Isopropylmalate <=> 2-Isopropylmaleate + H2O (R04001, EC 4.2.1.33). Catalysed by 3-isopropylmalate/(R)-2-methylmalate dehydratase large subunit: J164_03619; 3-isopropylmalate/(R)-2-methylmalate dehydratase small subunit: J164_03618.
Step 3: (2R,3S)-3-Isopropylmalate => 4-Methyl-2-oxopentanoate. (2R,3S)-3-Isopropylmalate + NAD+ <=> (2S)-2-Isopropyl-3-oxosuccinate + NADH + H+ (R04426, EC 1.1.1.85). Catalysed by 3-isopropylmalate dehydrogenase: J164_03617. Then: 4-Methyl-2-oxopentanoate + CO2 <=> (2S)-2-Isopropyl-3-oxosuccinate (R01652). Non-enzymatic.

Reaction sequence 5 (genes listed for only part of it)
Step 1: Pyruvate => (R)-2-Methylmalate. Reaction R07399. No gene is listed for this step.
Step 2: (R)-2-Methylmalate => 2-Methylmaleate. (R)-2-Methylmalate <=> 2-Methylmaleate + H2O (R03896, EC 4.2.1.35). Catalysed by 3-isopropylmalate/(R)-2-methylmalate dehydratase large subunit: J164_03619; 3-isopropylmalate/(R)-2-methylmalate dehydratase small subunit: J164_03618.
Step 3: 2-Methylmaleate => D-erythro-3-Methylmalate. 2-Methylmaleate + H2O <=> D-erythro-3-Methylmalate (R03898, EC 4.2.1.35). Catalysed by 3-isopropylmalate/(R)-2-methylmalate dehydratase large subunit: J164_03619; 3-isopropylmalate/(R)-2-methylmalate dehydratase small subunit: J164_03618.
Step 4: D-erythro-3-Methylmalate => 2-Oxobutanoate. 2-Oxobutanoate + CO2 + NADH + H+ <=> D-erythro-3-Methylmalate + NAD+ (R00994, EC 1.1.1.85). Catalysed by 3-isopropylmalate dehydrogenase: J164_03617.

Further reactions
* 4-Phospho-L-aspartate => L-Aspartate 4-semialdehyde. L-Aspartate 4-semialdehyde + Orthophosphate + NADP+ <=> 4-Phospho-L-aspartate + NADPH + H+ (R02291, EC 1.2.1.11). Catalysed by aspartate-semialdehyde dehydrogenase: J164_02888.
* 2-Oxoglutarate <=> L-Glutamate. L-Alanine + 2-Oxoglutarate <=> Pyruvate + L-Glutamate (R00258, EC 2.6.1.2). Catalysed by alanine-synthesizing transaminase: J164_03657.
* 2-Oxoglutarate => Succinyl-CoA. 2-Oxoglutarate + CoA + NAD+ <=> Succinyl-CoA + CO2 + NADH + H+ (R08549, EC 1.2.1.105). Catalysed by 2-oxoglutarate dehydrogenase E1 component: J164_01683; dihydrolipoyl dehydrogenase: J164_01681, J164_03817; 2-oxoglutarate dehydrogenase E2 component (dihydrolipoamide succinyltransferase): J164_01682.
* 2-Oxoadipate => Glutaryl-CoA. 2-Oxoadipate + CoA + NAD+ <=> Glutaryl-CoA + CO2 + NADH + H+ (R01933, EC 1.2.1.-). Catalysed by dihydrolipoyl dehydrogenase: J164_01681, J164_03817; 2-oxoglutarate dehydrogenase E2 component (dihydrolipoamide succinyltransferase): J164_01682.
* 2-Oxoadipate <=> L-2-Aminoadipate. L-2-Aminoadipate + 2-Oxoglutarate <=> 2-Oxoadipate + L-Glutamate (R01939, EC 2.6.1.39). Catalysed by 2-aminoadipate transaminase: J164_02002.
* Pyruvate => Acetyl-CoA. Pyruvate + CoA + NAD+ <=> Acetyl-CoA + CO2 + NADH + H+ (R00209, EC 1.2.1.104). Catalysed by pyruvate dehydrogenase E1 component: J164_00694; dihydrolipoyl dehydrogenase: J164_01681, J164_03817; pyruvate dehydrogenase E2 component (dihydrolipoyllysine-residue acetyltransferase): J164_03819.
* 3-Methyl-2-oxobutanoic acid => 2-Methylpropanoyl-CoA. 3-Methyl-2-oxobutanoic acid + CoA + NAD+ <=> 2-Methylpropanoyl-CoA + CO2 + NADH + H+ (R01210, EC 1.2.1.25). Catalysed by 2-oxoisovalerate dehydrogenase E1 component subunit alpha: J164_00566; 2-oxoisovalerate dehydrogenase E1 component subunit beta: J164_00565; dihydrolipoyl dehydrogenase: J164_01681, J164_03817; 2-oxoisovalerate dehydrogenase E2 component (dihydrolipoyl transacylase): J164_00563.
* 2-Oxobutanoate <=> (S)-2-Aminobutanoate. (S)-2-Aminobutanoate + 2-Oxoglutarate <=> 2-Oxobutanoate + L-Glutamate (R10991, EC 2.6.1.42). Catalysed by branched-chain amino acid aminotransferase: J164_01049.
* (S)-3-Methyl-2-oxopentanoic acid => (S)-2-Methylbutanoyl-CoA. (S)-3-Methyl-2-oxopentanoic acid + CoA + NAD+ <=> (S)-2-Methylbutanoyl-CoA + CO2 + NADH + H+ (R03171, EC 1.2.1.25). Catalysed by 2-oxoisovalerate dehydrogenase E1 component subunit alpha: J164_00566; 2-oxoisovalerate dehydrogenase E1 component subunit beta: J164_00565; dihydrolipoyl dehydrogenase: J164_01681, J164_03817; 2-oxoisovalerate dehydrogenase E2 component (dihydrolipoyl transacylase): J164_00563.
* alpha-Isopropylmalate => (2R,3S)-3-Isopropylmalate. (2R,3S)-3-Isopropylmalate <=> alpha-Isopropylmalate (R10170, EC 4.2.1.33). Catalysed by 3-isopropylmalate/(R)-2-methylmalate dehydratase large subunit: J164_03619; 3-isopropylmalate/(R)-2-methylmalate dehydratase small subunit: J164_03618.
* (2R,3S)-3-Isopropylmalate => 4-Methyl-2-oxopentanoate. (2R,3S)-3-Isopropylmalate + NAD+ <=> 4-Methyl-2-oxopentanoate + CO2 + NADH + H+ (R10052, EC 1.1.1.85). Catalysed by 3-isopropylmalate dehydrogenase: J164_03617.
* 4-Methyl-2-oxopentanoate <=> L-Leucine. L-Leucine + 2-Oxoglutarate <=> 4-Methyl-2-oxopentanoate + L-Glutamate (R01090, EC 2.6.1.42). Catalysed by branched-chain amino acid aminotransferase: J164_01049.
* 4-Methyl-2-oxopentanoate => 3-Methylbutanoyl-CoA. 4-Methyl-2-oxopentanoate + CoA + NAD+ <=> 3-Methylbutanoyl-CoA + CO2 + NADH + H+ (R01651, EC 1.2.1.25). Catalysed by 2-oxoisovalerate dehydrogenase E1 component subunit alpha: J164_00566; 2-oxoisovalerate dehydrogenase E1 component subunit beta: J164_00565; dihydrolipoyl dehydrogenase: J164_01681, J164_03817; 2-oxoisovalerate dehydrogenase E2 component (dihydrolipoyl transacylase): J164_00563.
* L-Alanine <=> Pyruvate. L-Alanine + Glyoxylate <=> Pyruvate + Glycine (R00369, EC 2.6.1.-). Catalysed by 2-aminoadipate transaminase: J164_02002.
* 2-(2'-Methylthio)ethylmalic acid <=> 3-(2'-Methylthio)ethylmalic acid (R08620, EC 4.2.1.170). Catalysed by 3-isopropylmalate/(R)-2-methylmalate dehydratase large subunit: J164_03619.
* Links 2-Oxo-5-methylthiopentanoic acid and Homomethionine. 2-Oxo-5-methylthiopentanoic acid + L-Amino acid <=> Homomethionine + 2-Oxo acid (R08622, EC 2.6.1.-). Catalysed by branched-chain amino acid aminotransferase: J164_01049.
* 2-(3'-Methylthio)propylmalic acid <=> 3-(3'-Methylthio)propylmalic acid (R08624, EC 4.2.1.170). Catalysed by 3-isopropylmalate/(R)-2-methylmalate dehydratase large subunit: J164_03619.
* Links 2-Oxo-6-methylthiohexanoic acid and Dihomomethionine. 2-Oxo-6-methylthiohexanoic acid + L-Amino acid <=> Dihomomethionine + 2-Oxo acid (R08626, EC 2.6.1.-). Catalysed by branched-chain amino acid aminotransferase: J164_01049.
* 2-(4'-Methylthio)butylmalic acid <=> 3-(4'-Methylthio)butylmalic acid (R08628, EC 4.2.1.170). Catalysed by 3-isopropylmalate/(R)-2-methylmalate dehydratase large subunit: J164_03619.
* 2-(5'-Methylthio)pentylmalic acid <=> 3-(5'-Methylthio)pentylmalic acid (R08634, EC 4.2.1.170). Catalysed by 3-isopropylmalate/(R)-2-methylmalate dehydratase large subunit: J164_03619.
* 2-(6'-Methylthio)hexylmalic acid <=> 3-(6'-Methylthio)hexylmalic acid (R08641, EC 4.2.1.170). Catalysed by 3-isopropylmalate/(R)-2-methylmalate dehydratase large subunit: J164_03619.
* 2-(7'-Methylthio)heptylmalic acid <=> 3-(7'-Methylthio)heptylmalic acid (R08645, EC 4.2.1.170). Catalysed by 3-isopropylmalate/(R)-2-methylmalate dehydratase large subunit: J164_03619.

The pathway described above: 2-Oxocarboxylic acid metabolism - Xanthomonas citri pv. citri MN12
KEGG pathway xcm01210
Class: Pathway map

Modules complete in this genome
* Valine/isoleucine biosynthesis, pyruvate => valine / 2-oxobutanoate => isoleucine (M00019)
* Ornithine biosynthesis, glutamate => ornithine (M00028)
* Citrate cycle, first carbon oxidation, oxaloacetate => 2-oxoglutarate (M00010)
* Citrate cycle, second carbon oxidation, 2-oxoglutarate => oxaloacetate (M00011)
* Leucine biosynthesis, 2-oxoisovalerate => 2-oxoisocaproate (M00432)
* Pyruvate oxidation, pyruvate => acetyl-CoA (M00307)
